matlab (sysbiolux/ISB705MetabolicNetworkModeling): Sphingolipid metabolism
Organism: Homo sapiens
133 reactions and 127 genes.

1. Lactosylceramide 4-Alpha-Galactosyltransferase (A4GALTc), EC 2.4.1.228
   Galactosyl Glucosyl Ceramide + Uridine-5'-Diphosphate-D-Galactose => H+ + Trihexosyl Ceramide + Uridine Diphosphate  (cytosol)
   Genes: A4GALT
   Evidence: PMID 10748143
   Note: EC: 2.4.1.228 NJ

2. Arylsulfatase A (ARSA), EC 3.1.6.8
   H2O + Sulfatide Galactocerebroside => H+ + D-Galactosyl-N-Acylsphingosine + Sulfate  (lysosome)
   Genes: ARSA
   Evidence: PMID 2562955

3. Galactocerebrosidase (GALC), EC 3.2.1.46
   H2O + D-Galactosyl-N-Acylsphingosine => N-Acylsphingosine + D-Galactose  (lysosome)
   Genes: GALC
   Evidence: PMID 7601472

4. N-Acylsphingosine Amidohydrolase (ASAH1), EC 3.5.1.23
   H2O + N-Acylsphingosine => R Total + Sphingosine  (lysosome)
   Genes: ASAH1 or ASAH1
   Evidence: PMID 8955159

5. UDP-GlcNac:Betagal Beta-1, 3-N-Acetylglucosaminyltransferase 3, Golgi Apparatus (B3GNT39g)
   Uridine-5'-Diphosphate-D-Galactose + D-Glucosyl-N-Acylsphingosine => H+ + Galactosyl Glucosyl Ceramide + Uridine Diphosphate  (Golgi apparatus)
   Genes: B3GNT3

6. Lactosylceramide 4-Alpha-Galactosyltransferase (A4GALTg), EC 2.4.1.228
   Galactosyl Glucosyl Ceramide + Uridine-5'-Diphosphate-D-Galactose => H+ + Trihexosyl Ceramide + Uridine Diphosphate  (Golgi apparatus)
   Genes: A4GALT
   Evidence: PMID 10747952, 10748143
   Note: EC: 2.4.1.228 NJ

7. Beta-1, 3-Galactosyltransferase 3 (B3GALT3g), EC 2.4.1.79
   Trihexosyl Ceramide + Uridine-5'-Diphosphate-N-Acetyl-D-Galactosamine => H+ + Uridine Diphosphate + Globoside  (Golgi apparatus)
   Genes: B3GALNT1 or B3GALNT1 or B3GALNT1 or B3GALNT1

8. Beta-1, 3-Galactosyltransferase 5 (B3GALT5g), EC 2.4.1.62
   Uridine-5'-Diphosphate-D-Galactose + Globoside => H+ + Uridine Diphosphate + Galactosylgloboside  (Golgi apparatus)
   Genes: B3GALT5 or B3GALT5 or B3GALT5 or B3GALT5 or B3GALT5

9. UDP-GlcNac:Betagal Beta-1, 3-N-Acetylglucosaminyltransferase 3, Golgi Apparatus (B3GNT34g)
   Uridine-5'-Diphosphate-N-Acetyl-Alpha-D-Glucosamine + Galactosylgloboside => H+ + Uridine Diphosphate + GlcNac-Gal Globoside  (Golgi apparatus)
   Genes: B3GNT3

10. UDP-GlcNac:Betagal Beta-1, 3-N-Acetylglucosaminyltransferase 3, Golgi Apparatus (B3GNT35g)
   Uridine-5'-Diphosphate-D-Galactose + GlcNac-Gal Globoside => H+ + Uridine Diphosphate + Gal-GlcNac-Gal Globoside  (Golgi apparatus)
   Genes: B3GNT3

11. Galactoside 2-Alpha-L-Fucosyltransferase 1 (FUT11g), EC 2.4.1.69
   Galactosylgloboside + Guanosine-5'-Diphosphate-L-Fucose => H+ + GDP + Fucosyl Galactosylgloboside  (Golgi apparatus)
   Genes: FUT1

12. Beta-Galactoside Alpha-2, 3-Sialyltransferase, Golgi Apparatus (SIAT4Bg), EC 2.4.99.4
   Galactosylgloboside + Cytidine-5'-Monophosphate-N-Acetyl-Beta-Neuraminate => H+ + Cytidine 5'-Monophosphate + Sialyl Galactosylgloboside  (Golgi apparatus)
   Genes: ST3GAL2
   Evidence: PMID 9266697

13. Alpha-N-Acetylgalactosaminide Alpha-2, 6-Sialyltransferase 2 (ST6GALNAC21), EC 2.4.99.7
   Cytidine-5'-Monophosphate-N-Acetyl-Beta-Neuraminate + Sialyl Galactosylgloboside => H+ + Sialyl-(1,3)-Sialyl-(2,6)-Galactosylgloboside + Cytidine 5'-Monophosphate  (Golgi apparatus)
   Genes: ST6GALNAC2

14. Alpha-N-Acetylgalactosaminide Alpha-2, 6-Sialyltransferase 2 (ST6GALNAC22), EC 2.4.99.7
   Cytidine-5'-Monophosphate-N-Acetyl-Beta-Neuraminate + Sialyl Galactosylgloboside => H+ + Salyl-(2,3)-Sialyl-(2,6)-Galactosylgloboside + Cytidine 5'-Monophosphate  (Golgi apparatus)
   Genes: ST6GALNAC2

15. Beta-Galactoside Alpha-2, 3-Sialyltransferase (ST8SIA11), EC 2.4.99.8
   Cytidine-5'-Monophosphate-N-Acetyl-Beta-Neuraminate + Sialyl Galactosylgloboside => H+ + Disialyl-Galactosylgloboside + Cytidine 5'-Monophosphate  (Golgi apparatus)
   Genes: ST8SIA1
   Evidence: PMID 9199191

16. UDP-GlcNac:Betagal Beta-1, 3-N-Acetylglucosaminyltransferase 3, Golgi Apparatus (B3GNT36g)
   N-Acetyl-D-Galactosamine + Globoside => Beta-GalNac-Globoside + H2O  (Golgi apparatus)
   Genes: B3GNT3

17. Globoside Alpha-1, 3-N-Acetylgalactosaminyltransferase 1 (GBGT1), EC 2.4.1.88
   Uridine-5'-Diphosphate-N-Acetyl-D-Galactosamine + Globoside => H+ + Uridine Diphosphate + Alpha-GalNac-Globoside  (Golgi apparatus)
   Genes: GBGT1
   Evidence: PMID 10506200

18. UDP-GlcNac:Betagal Beta-1, 3-N-Acetylglucosaminyltransferase 3, Golgi Apparatus (B3GNT31g)
   Uridine-5'-Diphosphate-D-Galactose + Trihexosyl Ceramide => H+ + Uridine Diphosphate + Gal-Gal-Gal-Glc-Cer  (Golgi apparatus)
   Genes: B3GNT3

19. UDP-GlcNac:Betagal Beta-1, 3-N-Acetylglucosaminyltransferase 3, Golgi Apparatus (B3GNT32g)
   Uridine-5'-Diphosphate-D-Galactose + Gal-Gal-Gal-Glc-Cer => H+ + Uridine Diphosphate + Gal-Gal-Gal-Gal-Glc-Cer  (Golgi apparatus)
   Genes: B3GNT3

20. UDP-GlcNac:Betagal Beta-1, 3-N-Acetylglucosaminyltransferase 3, Golgi Apparatus (B3GNT33g)
   Uridine-5'-Diphosphate-D-Galactose + Gal-Gal-Gal-Gal-Glc-Cer => H+ + Uridine Diphosphate + Gal-Gal-Gal-Gal-Gal-Glc-Cer  (Golgi apparatus)
   Genes: B3GNT3

21. Beta-1, 4 N-Acetylgalactosaminyltransferase (GALGT1), EC 2.4.1.92
   Galactosyl Glucosyl Ceramide + Uridine-5'-Diphosphate-N-Acetyl-D-Galactosamine => H+ + Uridine Diphosphate + Gibberellin A2  (Golgi apparatus)
   Genes: B4GALNT1
   Evidence: PMID 1601877, 8702839

22. Beta-1, 3-Galactosyltransferase 4 (B3GALT41g), EC 2.4.1.62
   Uridine-5'-Diphosphate-D-Galactose + Gibberellin A2 => H+ + Uridine Diphosphate + Gibberellin A1  (Golgi apparatus)
   Genes: B3GALT4

23. CMP-N-Acetylneuraminate-Beta-Galactosamide-Alpha-2, 3-Sialyltransferase, Golgi Apparatus (ST3GAL21g), EC 1.15.1.1
   Gibberellin A1 + Cytidine-5'-Monophosphate-N-Acetyl-Beta-Neuraminate => H+ + Cytidine 5'-Monophosphate + Gm1B  (Golgi apparatus)
   Genes: ST3GAL2
   Evidence: PMID 9266697

24. Alpha-N-Acetylgalactosaminide Alpha-2, 6-Sialyltransferase 3 (ST6GALNAC31)
   Cytidine-5'-Monophosphate-N-Acetyl-Beta-Neuraminate + Gm1B => H+ + Cytidine 5'-Monophosphate + N-Acetylneuraminosyl-D-Galactosyl-N-Acetyl-D-Galactosaminyl-(N-Acetylneuraminosyl)-D-Galactosyl-D-Glucosylceramide Dianion  (Golgi apparatus)
   Genes: ST6GALNAC3 or ST6GALNAC6 or ST6GALNAC5

25. Alpha-N-Acetylgalactosaminide Alpha-2, 6-Sialyltransferase 2 (ST6GALNAC25), EC 2.4.99.7
   Cytidine-5'-Monophosphate-N-Acetyl-Beta-Neuraminate + N-Acetylneuraminosyl-D-Galactosyl-N-Acetyl-D-Galactosaminyl-(N-Acetylneuraminosyl)-D-Galactosyl-D-Glucosylceramide Dianion => H+ + Cytidine 5'-Monophosphate + Gt1Aalpha  (Golgi apparatus)
   Genes: ST6GALNAC2

26. Alpha-N-Acetylgalactosaminide Alpha-2, 6-Sialyltransferase 2 (ST6GALNAC26), EC 2.4.99.7
   Cytidine-5'-Monophosphate-N-Acetyl-Beta-Neuraminate + Gt1Aalpha => H+ + Cytidine 5'-Monophosphate + Gq1Balpha  (Golgi apparatus)
   Genes: ST6GALNAC2

27. Beta-Galactoside Alpha-2, 3-Sialyltransferase (ST8SIA53g), EC 2.4.99.8
   Cytidine-5'-Monophosphate-N-Acetyl-Beta-Neuraminate + N-Acetylneuraminosyl-D-Galactosyl-N-Acetyl-D-Galactosaminyl-(N-Acetylneuraminosyl)-D-Galactosyl-D-Glucosylceramide Dianion => H+ + Cytidine 5'-Monophosphate + Gt1A  (Golgi apparatus)
   Genes: ST8SIA5
   Evidence: PMID 9199191

28. Beta-Galactoside Alpha-2, 3-Sialyltransferase (ST8SIA54g), EC 2.4.99.8
   Cytidine-5'-Monophosphate-N-Acetyl-Beta-Neuraminate + Gm1B => H+ + Cytidine 5'-Monophosphate + Gd1C  (Golgi apparatus)
   Genes: ST8SIA5
   Evidence: PMID 9199191

29. Alpha-N-Acetylgalactosaminide Alpha-2, 6-Sialyltransferase 2 (ST6GALNAC23), EC 2.4.99.7
   Gibberellin A2 + Cytidine-5'-Monophosphate-N-Acetyl-Beta-Neuraminate => H+ + Gm2Alpha + Cytidine 5'-Monophosphate  (Golgi apparatus)
   Genes: ST6GALNAC2

30. UDP-GlcNac:Betagal Beta-1, 3-N-Acetylglucosaminyltransferase 3, Golgi Apparatus (B3GNT37g)
   Uridine-5'-Diphosphate-D-Galactose + Gm2Alpha => H+ + Uridine Diphosphate + Gm1Alpha  (Golgi apparatus)
   Genes: B3GNT3

31. Alpha-N-Acetylgalactosaminide Alpha-2, 6-Sialyltransferase 2 (ST6GALNAC24), EC 2.4.99.7
   Gm1Alpha + Cytidine-5'-Monophosphate-N-Acetyl-Beta-Neuraminate => H+ + Cytidine 5'-Monophosphate + Gd1Beta  (Golgi apparatus)
   Genes: ST6GALNAC2

32. Lactosylceramide Alpha-2, 3-Sialyltransferase, Golgi Apparatus (SIAT9g), EC 2.4.99.9
   Galactosyl Glucosyl Ceramide + Cytidine-5'-Monophosphate-N-Acetyl-Beta-Neuraminate => H+ + Cytidine 5'-Monophosphate + Alpha-N-Acetylneuraminosyl-(2->3)-Beta-D-Galactosyl-(1->4)-Beta-D-Glucosylceramide  (Golgi apparatus)
   Genes: ST3GAL5
   Evidence: PMID 9822625

33. Beta-1, 4 N-Acetylgalactosaminyltransferase (GALGT2), EC 2.4.1.92
   Uridine-5'-Diphosphate-N-Acetyl-D-Galactosamine + Alpha-N-Acetylneuraminosyl-(2->3)-Beta-D-Galactosyl-(1->4)-Beta-D-Glucosylceramide => H+ + Uridine Diphosphate + N-Acetyl-Beta-D-Galactosaminyl-(1->4)-[Alpha-N-Acetylneuraminosyl-(2->3)]-Beta-D-Galactosyl-Beta-D-Glucosyl-(1<->1)-Ceramide Anion  (Golgi apparatus)
   Genes: B4GALNT1
   Evidence: PMID 1601877

34. Beta-1, 3-Galactosyltransferase 4 (B3GALT42g), EC 2.4.1.62
   Uridine-5'-Diphosphate-D-Galactose + N-Acetyl-Beta-D-Galactosaminyl-(1->4)-[Alpha-N-Acetylneuraminosyl-(2->3)]-Beta-D-Galactosyl-Beta-D-Glucosyl-(1<->1)-Ceramide Anion => H+ + Uridine Diphosphate + Ganglioside Gm1  (Golgi apparatus)
   Genes: B3GALT4

35. CMP-N-Acetylneuraminate-Beta-Galactosamide-Alpha-2, 3-Sialyltransferase, Golgi Apparatus (ST3GAL22g), EC 1.15.1.1
   Ganglioside Gm1 + Cytidine-5'-Monophosphate-N-Acetyl-Beta-Neuraminate => H+ + Cytidine 5'-Monophosphate + N-Acetylneuraminosyl-D-Galactosyl-N-Acetyl-D-Galactosaminyl-(N-Acetylneuraminosyl)-D-Galactosyl-D-Glucosylceramide Dianion  (Golgi apparatus)
   Genes: ST3GAL2
   Evidence: PMID 9266697

36. Beta-Galactoside Alpha-2, 3-Sialyltransferase (ST8SIA12), EC 2.4.99.8
   Cytidine-5'-Monophosphate-N-Acetyl-Beta-Neuraminate + Alpha-N-Acetylneuraminosyl-(2->3)-Beta-D-Galactosyl-(1->4)-Beta-D-Glucosylceramide => H+ + Cytidine 5'-Monophosphate + Gd3  (Golgi apparatus)
   Genes: ST8SIA1
   Evidence: PMID 9199191

37. Beta-1, 4 N-Acetylgalactosaminyltransferase (GALGT3), EC 2.4.1.92
   Uridine-5'-Diphosphate-N-Acetyl-D-Galactosamine + Gd3 => H+ + Uridine Diphosphate + GalNac-Beta1->4(Neuac-Alpha2->8Neuac2->3)Gal-Beta1->4Glc-Beta1->1'Cer  (Golgi apparatus)
   Genes: B4GALNT1
   Evidence: PMID 1601877

38. Beta-1, 3-Galactosyltransferase 4 (B3GALT43g), EC 2.4.1.62
   Uridine-5'-Diphosphate-D-Galactose + GalNac-Beta1->4(Neuac-Alpha2->8Neuac2->3)Gal-Beta1->4Glc-Beta1->1'Cer => H+ + Uridine Diphosphate + Gd1B  (Golgi apparatus)
   Genes: B3GALT4

39. CMP-N-Acetylneuraminate-Beta-Galactosamide-Alpha-2, 3-Sialyltransferase, Golgi Apparatus (ST3GAL23g), EC 2.4.99.4
   Gd1B + Cytidine-5'-Monophosphate-N-Acetyl-Beta-Neuraminate => H+ + Cytidine 5'-Monophosphate + Gt1B  (Golgi apparatus)
   Genes: ST3GAL2
   Evidence: PMID 9266697

40. Sialytransferase 7 ( (Alpha-N-Acetylneuraminyl 2, 3-Betagalactosyl-1, 3)-N-Acetyl Galactosaminide Alpha-2, 6-Sialytransferase) F (ST6GALNAC62)
   Cytidine-5'-Monophosphate-N-Acetyl-Beta-Neuraminate + Gt1B => H+ + Cytidine 5'-Monophosphate + Gq1Balpha  (Golgi apparatus)
   Genes: ST6GALNAC6

41. Beta-Galactoside Alpha-2, 3-Sialyltransferase (ST8SIA52g), EC 2.4.99.8
   Cytidine-5'-Monophosphate-N-Acetyl-Beta-Neuraminate + Gt1B => H+ + Cytidine 5'-Monophosphate + Gq1B  (Golgi apparatus)
   Genes: ST8SIA5
   Evidence: PMID 9199191

42. Ganglioside O-Acetylation (GAO1g), EC 1.1.1.21
   Acetyl Coenzyme A + Gd3 => CoA + 9-O-Acetylated Gd3  (Golgi apparatus)
   Genes: SLC33A1
   Note: for humans - seq predicted SLC transporters have been found to have O-acetylation activity on gangliosides NJ

43. Beta-Galactoside Alpha-2, 3-Sialyltransferase (ST8SIA51g), EC 2.4.99.8
   Cytidine-5'-Monophosphate-N-Acetyl-Beta-Neuraminate + Gd3 => H+ + Cytidine 5'-Monophosphate + Gt3  (Golgi apparatus)
   Genes: ST8SIA5
   Evidence: PMID 9199191

44. Beta-1, 4 N-Acetylgalactosaminyltransferase (GALGT4), EC 2.4.1.92
   Uridine-5'-Diphosphate-N-Acetyl-D-Galactosamine + Gt3 => H+ + Uridine Diphosphate + Gt2  (Golgi apparatus)
   Genes: B4GALNT1
   Evidence: PMID 1601877

45. Beta-1, 3-Galactosyltransferase 4 (B3GALT44g), EC 2.4.1.62
   Uridine-5'-Diphosphate-D-Galactose + Gt2 => H+ + Uridine Diphosphate + Gt1C  (Golgi apparatus)
   Genes: B3GALT4

46. Alpha-N-Acetylgalactosaminide Alpha-2, 6-Sialyltransferase 2 (ST6GALNAC27), EC 2.4.99.7
   Gt1C + Cytidine-5'-Monophosphate-N-Acetyl-Beta-Neuraminate => H+ + Cytidine 5'-Monophosphate + Gq1C  (Golgi apparatus)
   Genes: ST6GALNAC2

47. Alpha-N-Acetylgalactosaminide Alpha-2, 6-Sialyltransferase 2 (ST6GALNAC28), EC 2.4.99.7
   Cytidine-5'-Monophosphate-N-Acetyl-Beta-Neuraminate + Gq1C => H+ + Cytidine 5'-Monophosphate + Gp1C  (Golgi apparatus)
   Genes: ST6GALNAC2

48. Beta-Galactoside Alpha-2, 3-Sialyltransferase (ST8SIA55g), EC 2.4.99.8
   Cytidine-5'-Monophosphate-N-Acetyl-Beta-Neuraminate + Gq1C => H+ + Cytidine 5'-Monophosphate + Gp1C Alpha  (Golgi apparatus)
   Genes: ST8SIA5
   Evidence: PMID 9199191

49. Ganglioside O-Acetylation (GAO2g)
   Acetyl Coenzyme A + Gt3 => CoA + 9-O-Acetylated Gt3  (Golgi apparatus)
   Genes: SLC33A1
   Note: for humans - seq predicted SLC transporters have been found to have O-acetylation activity on gangliosides NJ

50. Galactosylceramide Sulfotransferase (GAL3ST11), EC 2.8.2.11
   3'-Phosphoadenylyl Sulfate + D-Galactosyl-N-Acylsphingosine => H+ + Adenosine 3,5-Bismonophosphate + Sulfatide Galactocerebroside  (Golgi apparatus)
   Genes: GAL3ST1
   Evidence: PMID 9030544

51. Galactosylceramide Sulfotransferase (GAL3ST12), EC 2.8.2.11
   Digalactosylceramide + 3'-Phosphoadenylyl Sulfate => H+ + Digalactosylceramidesulfate + Adenosine 3,5-Bismonophosphate  (Golgi apparatus)
   Genes: GAL3ST1
   Evidence: PMID 9030544

52. Ganglioside O-Acetylation (GAO1), EC 2.4.1.41
   Acetyl Coenzyme A + Gd3 => CoA + 9-O-Acetylated Gd3  (cytosol)
   Genes: SLC33A1
   Note: for humans - seq predicted SLC transporters have been found to have O-acetylation activity on gangliosides NJ

53. Ganglioside O-Acetylation (GAO2)
   Acetyl Coenzyme A + Gt3 => CoA + 9-O-Acetylated Gt3  (cytosol)
   Genes: SLC33A1
   Note: for humans - seq predicted SLC transporters have been found to have O-acetylation activity on gangliosides NJ

54. Galactosidase, Alpha (GLAl), EC 3.2.1.22
   H2O + Digalactosylceramide => D-Galactosyl-N-Acylsphingosine + D-Galactose  (lysosome)
   Genes: GLA
   Evidence: PMID 11775551, 11828341, 15003450, 2836863

55. N-Acetylgalactosaminidase, Beta- (NAGAlby), EC 3.2.2.5
   H+ + Beta-GalNac-Globoside + Uridine Diphosphate => Globoside + Uridine-5'-Diphosphate-N-Acetyl-D-Galactosamine  (lysosome)
   Note: Beta-galactosidase B - no evidence to support this actually happens yet; added by analogy with alpha-galactosidase B (NAGAIy) NJ

56. N-Acetylgalactosaminidase, Alpha- (NAGAly), EC 3.2.1.49
   H+ + Alpha-GalNac-Globoside + Uridine Diphosphate => Globoside + Uridine-5'-Diphosphate-N-Acetyl-D-Galactosamine  (lysosome)
   Genes: NAGA
   Evidence: PMID 2174888, 2551294
   Note: Alpha-galactosidase B NJ

57. Sphingoid Base-Phosphate Phosphatase (Sphinganine 1-Phosphatase), Endoplasmic Reticulum (SBPP1er), EC 3.1.6.4
   H2O + (2S,3R)-2-Azaniumyl-3-Hydroxyoctadecyl Phosphate => Orthophosphate + Sphinganine  (endoplasmic reticulum)
   Genes: SGPP1
   Evidence: PMID 12815058

58. Sphingoid Base-Phosphate Phosphatase (Sphinganine 1-Phosphatase), Endoplasmic Reticulum (SBPP3er), EC 3.1.6.4
   H2O + Sphingosine 1-Phosphate => Orthophosphate + Sphingosine  (endoplasmic reticulum)
   Genes: SGPP1
   Evidence: PMID 12815058

59. Serine C-Palmitoyltransferase (SERPT), EC 2.3.1.50
   H+ + L-Serine + Palmitoyl Coenzyme A (N-C16:0 Coenzyme A) => CO2 + (2S)-1-Hydroxy-3-Oxooctadecan-2-Aminium + CoA  (cytosol)
   Genes: SPTLC1 and SPTLC2 and SPTLC3

60. 3-Dehydrosphinganine Reductase (3DSPHR), EC 1.1.1.102
   H+ + NADPH + (2S)-1-Hydroxy-3-Oxooctadecan-2-Aminium => NADP+ + Sphinganine  (cytosol)
   Genes: KDSR

61. Dihydrosphingosine N-Acyltransferase (DSAT), EC 4.1.1.33
   Sphinganine + R Total Coenzyme A => H+ + CoA + Dihydroceramide  (cytosol)
   Note: CoA transfer not explicitly in rxn (accounted for in Rtotal rxn -> ARTF) NJ

62. Dihydroceramide Desaturase (DHCRD1)
   NADP+ + Dihydroceramide => H+ + NADPH + N-Acylsphingosine  (cytosol)
   Genes: DEGS1 or DEGS1 or DEGS2
   Evidence: PMID 9188692

63. Ceramide Kinase (CERK), EC 2.7.1.138
   ATP + N-Acylsphingosine => H+ + ADP + Ceramide 1-Phosphate  (cytosol)
   Genes: CERK or CERK
   Evidence: PMID 11956206

64. Phosphatidate Phosphatase (HMR_0767), EC 3.1.3.4
   H2O + Ceramide 1-Phosphate => Orthophosphate + N-Acylsphingosine  (cytosol)
   Genes: PLPP1 or LPIN2 or PLPPR2 or PLPPR4 or PLPPR3 or LPIN3 or LPIN1 or PLPP2 or PLPP5 or PLPP3 or PLPP4
   Evidence: PMID 8403799

65. Sphingomyelin Synthase (Homo Sapiens) (SMS), EC 3.2.1.18
   Phosphatidylcholine + N-Acylsphingosine => Diglyceride + Sphingomyelin  (cytosol)
   Genes: SGMS1
   Evidence: PMID 14685263

66. Sphingomyelin Deacylase (SPHMDAc)
   H2O + Sphingomyelin => R Total + Sphingosylphosphorylcholine  (cytosol)
   Evidence: PMID 12069827
   Note: limited details on mechanism, localization, etc. See PMID: 12069827 NJ

67. Sphingomyelinase (SMPD4), EC 3.2.1.18
   H2O + Sphingosylphosphorylcholine => H+ + Choline Phosphate + Sphingosine  (cytosol)
   Genes: SMPD2
   Evidence: PMID 12069827, 9972865
   Note: reaction details not determined - elucidated from PMID: 9972865, 12069827 NJ

68. S-Adenosyl-L-Methionine:Phosphodimethylethanolamine N-Methyltransferase (r0789), EC 2.1.1.103
   S-Adenosyl-L-Methionine + Phosphodimethylethanolamine <=> S-Adenosyl-L-Homocysteine + Choline Phosphate  (cytosol)
   Evidence: PMID 2403362

69. S-Adenosyl-L-Methionine:Methylethanolamine Phosphate N-Methyltransferase (r0788), EC 2.1.1.103
   S-Adenosyl-L-Methionine + N-Methylethanolaminium Phosphate <=> 2 H+ + S-Adenosyl-L-Homocysteine + Phosphodimethylethanolamine  (cytosol)
   Evidence: PMID 2403362

70. Sphingosine Kinase 2 (SPHK21c), EC 2.7.1.91
   ATP + Sphingosine => H+ + ADP + Sphingosine 1-Phosphate  (cytosol)
   Genes: SPHK2 or SPHK1
   Evidence: PMID 10751414

71. Sphinganine-1-Phosphate Palmitaldehyde-Lyase Sphingolipid Metabolism (r0786), EC 4.1.2.27
   Sphingosine 1-Phosphate => Ethanolamine Phosphate + Hexadecenal  (cytosol)
   Genes: SGPL1
   Evidence: PMID 11018465, 2061324, 5432798

72. Hexadecanal:NADP+ Delta2-Oxidoreductase (r1457), EC 1.3.1.27
   H+ + NADPH + Hexadecenal => NADP+ + Hexadecanal  (cytosol)

73. Phosphatidate Phosphatase (HMR_0775), EC 3.1.3.4
   H2O + Sphingosine 1-Phosphate => Orthophosphate + Sphingosine  (cytosol)
   Genes: PLPP1 or LPIN2 or LPIN1 or LPIN3 or PLPP2 or PLPP3
   Evidence: PMID 9705349

74. Sphingomyelin Phosphodiesterase (HMR_0795), EC 3.1.4.12
   H2O + Sphingomyelin => H+ + N-Acylsphingosine + Choline Phosphate  (cytosol)
   Genes: SMPD3 or SMPD2 or SMPD4 or SMPD1 or ENPP7
   Evidence: PMID 10823942, 12885774, 37279

75. Ceramide Diffusion (CRMte)
   N-Acylsphingosine [extracellular space] <=> N-Acylsphingosine [cytosol]

76. Sphingosine N-Acyltransferase (HMR_0758), EC 2.3.1.24
   H+ + CoA + N-Acylsphingosine => Sphingosine + Acyl Coenzyme A-Ld-Sm-Pool  (cytosol)
   Genes: CERS4 or CERS5 or CERS2 or CERS3 or CERS6 or CERS1
   Evidence: PMID 17713573, 1317856, 9655376

77. Sphingosine N-Acyltransferase (HMR_0750), EC 2.3.1.24
   Sphinganine + Acyl Coenzyme A-Ld-Sm-Pool => H+ + CoA + Dihydroceramide  (cytosol)
   Genes: CERS4 or CERS5 or CERS2 or CERS3 or CERS6 or CERS1
   Evidence: PMID 16793762, 16100120, 18165233, 1317856, 9655376

78. Dihydroceramide Desaturase (DHCRD2)
   Dihydroceramide + FAD => N-Acylsphingosine + FADH2  (cytosol)
   Genes: DEGS1 or DEGS1 or DEGS2
   Evidence: PMID 9188692

79. Ceramide Glucosyltransferase (HMR_0761), EC 2.4.1.80
   N-Acylsphingosine + Uridine-5'-Diphosphate-Glucose => H+ + Uridine Diphosphate + D-Glucosyl-N-Acylsphingosine  (cytosol)
   Genes: UGCG
   Evidence: PMID 10856719

80. Glucosylceramidase (GBA), EC 3.2.1.45
   H2O + D-Glucosyl-N-Acylsphingosine => D-Glucose + N-Acylsphingosine  (cytosol)
   Genes: GBA1 or GBA1 or GBA1 or GBA1 or GBA1
   Evidence: PMID 15982918

81. RE2675 (RE2675C)
   Oxygen + H+ + NADH + Dihydroceramide => 2 H2O + NAD+ + N-Acylsphingosine  (cytosol)
   Evidence: PMID 10722759, 10880336, 11937514, 8449895

82. Sphingolipid C-4 Hydroxylase (Des2) (DES21)
   Oxygen + H+ + NADPH + Dihydroceramide => H2O + NADP+ + Phytoceramide  (cytosol)
   Genes: DEGS2

83. Ceramidase (HMR_0753), EC 3.5.1.23
   H2O + H+ + Dihydroceramide <=> Sphinganine + Fatty-Acid-Ld-Sm-Pool  (cytosol)
   Genes: ACER3 or ASAH1 or ACER1 or ACER2 or ASAH2
   Evidence: PMID 12133002, 4475632, 5810070

84. Sphingolipid Long Chain Base Kinase (Sphinganine) (SLCBK1), EC 2.7.1.91
   ATP + Sphinganine => H+ + ADP + (2S,3R)-2-Azaniumyl-3-Hydroxyoctadecyl Phosphate  (cytosol)
   Genes: SPHK2 or SPHK1
   Evidence: PMID 10751414

85. 3-Sn-Phosphatidate Phosphohydrolase Sphingolipid Metabolism (r0787), EC 3.1.3.4
   H2O + (2S,3R)-2-Azaniumyl-3-Hydroxyoctadecyl Phosphate => Orthophosphate + Sphinganine  (cytosol)
   Genes: PLPP1 or SGPP1 or PLPP2 or PLPP3 or SGPP2
   Evidence: PMID 7575445

86. Sphingosine-1-Phosphate Lyase (SGPL12r), EC 4.1.2.27
   H2O + Sphingosine 1-Phosphate => H+ + Ethanolamine Phosphate + Hexadecanoate (N-C16:0)  (endoplasmic reticulum)
   Genes: SGPL1
   Evidence: PMID 11018465, 14570870
   Note: SGPL1 gene as per GeneCards states that hexadecanal is produced - the only way to do this and to maintain charge balance would be to have H2 gas as substrate - remarkably implausible. Due to lack of information to indicate otherwise, added water to breakdown components into ethamp and palmitate NJ

87. Sphingomyelin Phosphodiesterase 3, Neutral Membrane (Neutral Sphingomyelinase Ii) (SMPD3l), EC 4.1.2.27
   H2O + Sphingomyelin => H+ + N-Acylsphingosine + Choline Phosphate  (lysosome)
   Genes: SMPD3 or SMPD3 or SMPD1
   Evidence: PMID 10823942

88. Ceramide Glucosyltransferase (UGCG), EC 2.4.1.80
   N-Acylsphingosine + Uridine-5'-Diphosphate-Glucose => H+ + D-Glucosyl-N-Acylsphingosine + Uridine Diphosphate  (endoplasmic reticulum)
   Genes: UGCG
   Evidence: PMID 8643456

89. HMR 0765 (HMR_0765), EC 2.4.1.-
   D-Glucosyl-N-Acylsphingosine + Uridine-5'-Diphosphate-D-Galactose => H+ + Uridine Diphosphate + Galactosyl Glucosyl Ceramide  (endoplasmic reticulum)
   Genes: GLT8D1 or B4GALT7 or PIGV or PIGB or POMGNT1 or B4GALT1 or UGGT2 or GALNTL5 or GALNT7 or B4GALT2 or A4GNT or B4GALT6 or PIGZ or GLT8D2 or B4GALT4 or GCNT7 or STT3A or UGGT1 or B4GALNT3 or PIGM or OGT or GBGT1 or B3GNT7 or B4GALT5 or B4GALT3 or B3GALT2 or B3GALNT2 or POGLUT1 or STT3B or B4GALNT2 or MGAT5B or B3GNT2 or B3GALT1 or FUT9 or POFUT3 or QTGAL or B3GNT4 or B3GNT5 or B3GNT8 or B3GNT3 or FUT7 or B4GALNT4 or B3GALT5 or B3GLCT or ALG1L1P or FUT4 or POFUT4 or B3GNT6 or GLT6D1 or MGAT4D or GCNT2P1 or B3GNT9 or ALG1L2
   Evidence: PMID 10856719

90. Alkaline Ceramidase 1 (Acer1) Or Alkaline Ceramidase 3 (Acer3) (ACER11r)
   H2O + N-Acylsphingosine => Sphingosine + R Total  (endoplasmic reticulum)
   Genes: ACER1 or ACER3

91. Alkaline Ceramidase 2 (Acer2) Or Alkaline Ceramidase 3 (Acer3) (ACER22g)
   H2O + Dihydroceramide => R Total + Sphinganine  (Golgi apparatus)
   Genes: ACER2 or ACER3

92. Alkaline Ceramidase 3 (Acer3) Or Alkaline Ceramidase 2 (Acer2) (ACER23g)
   H2O + Phytoceramide => R Total + Phytosphingosine  (Golgi apparatus)
   Genes: ACER3 or ACER2

93. Alkaline Ceramidase 3 (Acer3) (ACER31r)
   H2O + Phytoceramide => R Total + Phytosphingosine  (endoplasmic reticulum)
   Genes: ACER3

94. Beta-Galactosidase, Lysosomal (BGAL1l)
   H2O + Ganglioside Gm1 => D-Galactose + N-Acetyl-Beta-D-Galactosaminyl-(1->4)-[Alpha-N-Acetylneuraminosyl-(2->3)]-Beta-D-Galactosyl-Beta-D-Glucosyl-(1<->1)-Ceramide Anion  (lysosome)
   Genes: (CTSA) and (GLB1) and (GALNS) and (NEU1) and (PSAP) or (CTSA) and (GLB1) and (GALNS) and (NEU1) and (GM2A) or (CTSA) and (GLB1) and (PSAP) or (CTSA) and (GLB1) and (GM2A)

95. Hexosaminidase A, Lysosomal (HEXA1l)
   H2O + N-Acetyl-Beta-D-Galactosaminyl-(1->4)-[Alpha-N-Acetylneuraminosyl-(2->3)]-Beta-D-Galactosyl-Beta-D-Glucosyl-(1<->1)-Ceramide Anion => N-Acetyl-D-Galactosamine + Alpha-N-Acetylneuraminosyl-(2->3)-Beta-D-Galactosyl-(1->4)-Beta-D-Glucosylceramide  (lysosome)
   Genes: HEXA and HEXB and GM2A

96. Sialidase, Lysosomal (Neu1) (NEU11l)
   H2O + Alpha-N-Acetylneuraminosyl-(2->3)-Beta-D-Galactosyl-(1->4)-Beta-D-Glucosylceramide => N-Acetylneuraminate + Galactosyl Glucosyl Ceramide  (lysosome)
   Genes: GLB1 and NEU1 and CTSA and GALNS

97. Beta-Galactosidase (GLB1), EC 3.2.1.23
   H2O + Galactosyl Glucosyl Ceramide => D-Galactose + D-Glucosyl-N-Acylsphingosine  (lysosome)
   Genes: (CTSA and GLB1 and GALNS and NEU1) or (CTSA and GLB1)
   Evidence: PMID 11550799, 1755850, 1794986, 1953646, 2111707, 3143362, 39554, 7213753, 7575473, 8985184, 9020182, 9054950

98. Glucosylceramidase (GBAl), EC 3.2.1.45
   H2O + D-Glucosyl-N-Acylsphingosine => N-Acylsphingosine + D-Glucose  (lysosome)
   Genes: GBA1 or GBA1 or GBA1 or GBA1 or GBA1
   Evidence: PMID 11933202, 12667141

99. Beta-Galactosidase, Lysosomal (BGAL2l)
   H2O + Gibberellin A1 => D-Galactose + Gibberellin A2  (lysosome)
   Genes: (CTSA) and (GLB1) and (GALNS) and (NEU1) and (PSAP) or (CTSA) and (GLB1) and (GALNS) and (NEU1) and (GM2A) or (CTSA) and (GLB1) and (PSAP) or (CTSA) and (GLB1) and (GM2A)

100. Hexosaminidase A;Lysosomal Or Hexosaminidase B;Lysosomal (HEXAHBl)
   H2O + Gibberellin A2 => N-Acetyl-D-Galactosamine + Galactosyl Glucosyl Ceramide  (lysosome)
   Genes: (HEXA and HEXB and GM2A) or (HEXB and GM2A)

101. Beta-Galactosidase, Lysosomal (BGAL3l)
   H2O + Gd1B => D-Galactose + GalNac-Beta1->4(Neuac-Alpha2->8Neuac2->3)Gal-Beta1->4Glc-Beta1->1'Cer  (lysosome)
   Genes: GLB1

102. Hexosaminidase A, Lysosomal (HEXA2l)
   H2O + GalNac-Beta1->4(Neuac-Alpha2->8Neuac2->3)Gal-Beta1->4Glc-Beta1->1'Cer => N-Acetyl-D-Galactosamine + Gd3  (lysosome)
   Genes: HEXA and HEXB

103. Alpha-Galactosidase, Lysosomal (GLA2l)
   H2O + Trihexosyl Ceramide => D-Galactose + Galactosyl Glucosyl Ceramide  (lysosome)
   Genes: GLA and PSAP

104. Sialidase, Cytosol (Neu2) (NEU21)
   H2O + N-Acetylneuraminosyl-D-Galactosyl-N-Acetyl-D-Galactosaminyl-(N-Acetylneuraminosyl)-D-Galactosyl-D-Glucosylceramide Dianion => N-Acetylneuraminate + Ganglioside Gm1  (cytosol)
   Genes: NEU2

105. Sialidase, Cytosol (Neu2) (NEU24)
   H2O + Ganglioside Gm1 => N-Acetylneuraminate + Gibberellin A1  (cytosol)
   Genes: NEU2

106. Sialidase, Cytosol (Neu2) (NEU23)
   H2O + Gt1B => N-Acetylneuraminate + Gd1B  (cytosol)
   Genes: NEU2

107. Sialidase, Cytosol (Neu2) (NEU22)
   H2O + Gd1B => N-Acetylneuraminate + Ganglioside Gm1  (cytosol)
   Genes: NEU2

108. Sialidase, Cytosol (Neu2) (NEU25)
   H2O + N-Acetyl-Beta-D-Galactosaminyl-(1->4)-[Alpha-N-Acetylneuraminosyl-(2->3)]-Beta-D-Galactosyl-Beta-D-Glucosyl-(1<->1)-Ceramide Anion => N-Acetylneuraminate + Gibberellin A2  (cytosol)
   Genes: NEU2

109. Sialidase, Plasma Membrane (Neu3) (NEU310e)
   H2O + Gd1C => N-Acetylneuraminate + Gm1B  (extracellular space)

110. Sialidase, Plasma Membrane (Neu3) (NEU39e)
   H2O + Gm1B => N-Acetylneuraminate + Gibberellin A1  (extracellular space)
   Genes: NEU3

111. Sialidase, Plasma Membrane (Neu3) (NEU32e)
   H2O + N-Acetylneuraminosyl-D-Galactosyl-N-Acetyl-D-Galactosaminyl-(N-Acetylneuraminosyl)-D-Galactosyl-D-Glucosylceramide Dianion => N-Acetylneuraminate + Ganglioside Gm1  (extracellular space)
   Genes: NEU3

112. Sialidase, Plasma Membrane (Neu3) (NEU36e)
   H2O + Gq1B => N-Acetylneuraminate + Gt1B  (extracellular space)
   Genes: NEU3

113. Sialidase, Plasma Membrane (Neu3) (NEU34e)
   H2O + Gt1B => N-Acetylneuraminate + Gd1B  (extracellular space)
   Genes: NEU3

114. Sialidase, Plasma Membrane (Neu3) (NEU33e)
   H2O + Gd1B => N-Acetylneuraminate + Ganglioside Gm1  (extracellular space)
   Genes: NEU3

115. Sialidase, Plasma Membrane (Neu3) (NEU37e)
   H2O + GalNac-Beta1->4(Neuac-Alpha2->8Neuac2->3)Gal-Beta1->4Glc-Beta1->1'Cer => N-Acetylneuraminate + N-Acetyl-Beta-D-Galactosaminyl-(1->4)-[Alpha-N-Acetylneuraminosyl-(2->3)]-Beta-D-Galactosyl-Beta-D-Glucosyl-(1<->1)-Ceramide Anion  (extracellular space)
   Genes: NEU3

116. Hexosaminidase A, Plasma Membrane (HEXA3e)
   H2O + N-Acetyl-Beta-D-Galactosaminyl-(1->4)-[Alpha-N-Acetylneuraminosyl-(2->3)]-Beta-D-Galactosyl-Beta-D-Glucosyl-(1<->1)-Ceramide Anion => N-Acetyl-D-Galactosamine + Alpha-N-Acetylneuraminosyl-(2->3)-Beta-D-Galactosyl-(1->4)-Beta-D-Glucosylceramide  (extracellular space)
   Genes: HEXA and HEXB and GM2A

117. Sialidase, Plasma Membrane (Neu3) (NEU31e)
   H2O + Alpha-N-Acetylneuraminosyl-(2->3)-Beta-D-Galactosyl-(1->4)-Beta-D-Glucosylceramide => N-Acetylneuraminate + Galactosyl Glucosyl Ceramide  (extracellular space)
   Genes: NEU3

118. Beta-Galactosidase, Plasma Membrane (BGAL1e)
   H2O + Galactosyl Glucosyl Ceramide => D-Galactose + D-Glucosyl-N-Acylsphingosine  (extracellular space)
   Genes: GLB1

119. Beta-Glucosidase, Plasma Membrane (Gba2) (GBA2e)
   H2O + D-Glucosyl-N-Acylsphingosine => D-Glucose + N-Acylsphingosine  (extracellular space)
   Genes: GBA2

120. Sphingomyelin Synthase 2 (SMS21e)
   Phosphatidylcholine + N-Acylsphingosine => Diglyceride + Sphingomyelin  (extracellular space)
   Genes: SGMS2

121. Alpha-N-Acetylneuraminate Alpha-2, 8-Sialyltransferase (ST8SIA13e)
   Alpha-N-Acetylneuraminosyl-(2->3)-Beta-D-Galactosyl-(1->4)-Beta-D-Glucosylceramide + Cytidine-5'-Monophosphate-N-Acetyl-Beta-Neuraminate => H+ + Cytidine 5'-Monophosphate + Gd3  (extracellular space)
   Genes: ST8SIA4

122. Sialidase, Plasma Membrane (Neu3) (NEU35e)
   H2O + Gd3 => N-Acetylneuraminate + Alpha-N-Acetylneuraminosyl-(2->3)-Beta-D-Galactosyl-(1->4)-Beta-D-Glucosylceramide  (extracellular space)
   Genes: NEU3

123. Sialidase, Nucleus (Neu3 Or Neu1) (NEU38n)
   H2O + N-Acetylneuraminosyl-D-Galactosyl-N-Acetyl-D-Galactosaminyl-(N-Acetylneuraminosyl)-D-Galactosyl-D-Glucosylceramide Dianion => N-Acetylneuraminate + Ganglioside Gm1  (nucleus)
   Genes: NEU3 or NEU1

124. Sphingosine Kinase 1 (SPHK11)
   ATP + Phytosphingosine => H+ + ADP + Phytosphingosine-1-Phosphate  (cytosol)
   Genes: SPHK1

125. Sphingosine-1-Phosphate Lyase 1 (Phytosphingosine-1-Phosphate, Cytosol) (PHSGPL11c)
   Phytosphingosine-1-Phosphate => Ethanolamine Phosphate + 2-Hydroxyhexadecanal  (cytosol)

126. Sphingosine Kinase 2 (SPHK21n)
   ATP + Sphingosine => H+ + ADP + Sphingosine 1-Phosphate  (nucleus)
   Genes: SPHK2

127. Sphingosine Kinase 2 (SPHK22n)
   ATP + Sphinganine => H+ + ADP + (2S,3R)-2-Azaniumyl-3-Hydroxyoctadecyl Phosphate  (nucleus)
   Genes: SPHK2

128. Ceramide Cholinephosphotransferase (HMR_0763), EC 2.7.8.3
   N-Acylsphingosine + Cytidine-5'-Diphosphatecholine => H+ + Cytidine 5'-Monophosphate + Sphingomyelin  (endoplasmic reticulum)
   Evidence: PMID 10856719, 13610834

129. Phosphatidate Phosphatase (HMR_0783), EC 3.1.3.4
   H2O + Sphingosine 1-Phosphate => Orthophosphate + Sphingosine  (extracellular space)
   Genes: PLPP1
   Evidence: PMID 9705349

130. Sphingomyelin Phosphodiesterase 3, Neutral Membrane (Neutral Sphingomyelinase Ii) (SMPD3g), EC 4.1.2.27
   H2O + Sphingomyelin => H+ + N-Acylsphingosine + Choline Phosphate  (Golgi apparatus)
   Genes: SMPD3 or SMPD3 or ENPP7 or SMPD4

131. Sphingomyelin Synthase 1 Or Sphingomyelin Synthase 2 (SMS1S2)
   N-Acylsphingosine + Phosphatidylcholine => Sphingomyelin + Diglyceride  (Golgi apparatus)
   Genes: SGMS2 or SGMS1

132. Sphingomyelin Synthase (SMSn)
   N-Acylsphingosine + Phosphatidylcholine => Diglyceride + Sphingomyelin  (nucleus)

133. Neutral Sphingomyelinase (SPMD3n)
   H2O + Sphingomyelin => H+ + N-Acylsphingosine + Choline Phosphate  (nucleus)
   Genes: SMPD3

Genes: KDSR, A4GALT, ARSA, ASAH1, B3GALNT1, B3GALT4, B3GALT5, B3GNT3, CERK, DEGS1, DEGS2, FUT1, GAL3ST1, GALC, B4GALNT1, SLC33A1, GBA1, GBGT1, GLA, CTSA, GLB1, GALNS, NEU1, NAGA, SGPP1, SPTLC1, SPTLC2, SPTLC3, SGPL1, ST3GAL2, ST3GAL5, SPHK2, SPHK1, SMPD3, ENPP7, SMPD4, SMPD1, SMPD2, SGMS1, ST6GALNAC2, ST6GALNAC3, ST6GALNAC6, ST6GALNAC5, ST8SIA1, ST8SIA5, UGCG, PLPP1, PLPP2, PLPP3, SGPP2, ACER1, ACER3, ACER2, PSAP, GM2A, GBA2, HEXA, HEXB, NEU2, NEU3, SGMS2, ST8SIA4, CERS4, CERS5, CERS2, CERS3, CERS6, CERS1, ASAH2, GLT8D1, B4GALT7, PIGV, PIGB, POMGNT1, B4GALT1, UGGT2, GALNTL5, GALNT7, B4GALT2, A4GNT, B4GALT6, PIGZ, GLT8D2, B4GALT4, GCNT7, STT3A, UGGT1, B4GALNT3, PIGM, OGT, B3GNT7, B4GALT5, B4GALT3, B3GALT2, B3GALNT2, POGLUT1, STT3B, B4GALNT2, MGAT5B, B3GNT2, B3GALT1, FUT9, POFUT3, QTGAL, B3GNT4, B3GNT5, B3GNT8, FUT7, B4GALNT4, B3GLCT, ALG1L1P, FUT4, POFUT4, B3GNT6, GLT6D1, MGAT4D, GCNT2P1, B3GNT9, ALG1L2, LPIN2, PLPPR2, PLPPR4, PLPPR3, LPIN3, LPIN1, PLPP5, PLPP4